Pathway: Nitrotoluene degradation - Legionella pneumophila subsp. pneumophila Thunder Bay
KEGG pathway lpm00633
Organism: Legionella pneumophila subsp. pneumophila Thunder Bay (Prokaryotes > Bacteria > other Gammaproteobacteria > Legionella)
Derived from the reference map by orthology, which does not show that the pathway is active here.
Class: Metabolism > Xenobiotics biodegradation and metabolism

## Reactions
- Trinitrotoluene => 4-Hydroxylamino-2,6-dinitrotoluene. Trinitrotoluene + 2 NADPH + 2 H+ <=> 4-Hydroxylamino-2,6-dinitrotoluene + 2 NADP+ + H2O (R08014, EC 1.-.-.-). Catalysed by N-ethylmaleimide reductase: LP6_2756.
- Trinitrotoluene => 4-Hydroxylamino-2,6-dinitrotoluene. Trinitrotoluene + 2 NADH + 2 H+ <=> 4-Hydroxylamino-2,6-dinitrotoluene + 2 NAD+ + H2O (R08017, EC 1.-.-.-). Catalysed by N-ethylmaleimide reductase: LP6_2756.
- Trinitrotoluene => 2-Hydroxylamino-4,6-dinitrotoluene. Trinitrotoluene + 2 NADH + 2 H+ <=> 2-Hydroxylamino-4,6-dinitrotoluene + 2 NAD+ + H2O (R08042, EC 1.-.-.-). Catalysed by N-ethylmaleimide reductase: LP6_2756.
